Path2Models BMID000000142363: Fatty acid biosynthesis
Organism: Shewanella baltica OS117
29 reactions and 20 genes.
The model assigns no subsystems; reactions are grouped by the KEGG pathway of their KEGG reaction, so a group may be only a fragment of its pathway. Arrows are two-way because the pipeline did not curate directions.

- H2O + (2E)-Octadecenoyl-[acp] ⇌ 3-Hydroxyoctadecanoyl-[acp] in the intracellular. R07764 (EC 4.2.1.134), encoded by Sbal117_1570. KEGG R07764.
- H(+) + 3-Oxostearoyl-[acp] + NADPH ⇌ 3-Hydroxyoctadecanoyl-[acp] + NADP(+) in the intracellular. R07763 (EC 1.1.1.100), encoded by Sbal117_0157 or Sbal117_0431 or Sbal117_1611 or Sbal117_1832 or Sbal117_3099. KEGG R07763.
- H(+) + 3-oxopalmitoyl-[acyl-carrier protein] + NADPH ⇌ (3R)-3-Hydroxypalmitoyl-[acyl-carrier protein] + NADP(+) in the intracellular. (3R)-3-Hydroxypalmitoyl-[acyl-carrier-protein]:NADP+ oxidoreductase (EC 1.1.1.100, 2.3.1.85, 2.3.1.86), encoded by Sbal117_0157 or Sbal117_0431 or Sbal117_1611 or Sbal117_1832 or Sbal117_3099. KEGG R04543.
- H2O + trans-Hexadec-2-enoyl-[acp] ⇌ (3R)-3-Hydroxypalmitoyl-[acyl-carrier protein] in the intracellular. (3R)-3-Hydroxypalmitoyl-[acyl-carrier-protein] hydro-lyase (EC 2.3.1.85, 2.3.1.86, 4.2.1.59, 4.2.1.61), encoded by Sbal117_1570 or Sbal117_2702. KEGG R04544.
- H(+) + 3-Oxotetradecanoyl-[acp] + NADPH ⇌ (3R)-3-Hydroxytetradecanoyl-[acyl-carrier protein] + NADP(+) in the intracellular. (3R)-3-Hydroxytetradecanoyl-[acyl-carrier-protein]:NADP+ oxidoreductase (EC 1.1.1.100, 2.3.1.85, 2.3.1.86), encoded by Sbal117_0157 or Sbal117_0431 or Sbal117_1611 or Sbal117_1832 or Sbal117_3099. KEGG R04566.
- H2O + trans-Tetradec-2-enoyl-[acp] ⇌ (3R)-3-Hydroxytetradecanoyl-[acyl-carrier protein] in the intracellular. (3R)-3-Hydroxypalmitoyl-[acyl-carrier-protein] hydro-lyase (EC 2.3.1.85, 2.3.1.86, 4.2.1.59, 4.2.1.61), encoded by Sbal117_1570 or Sbal117_2702. KEGG R04568.
- H(+) + 3-Oxododecanoyl-[acp] + NADPH ⇌ (R)-3-Hydroxydodecanoyl-[acp] + NADP(+) in the intracellular. (3R)-3-Hydroxydodecanoyl-[acyl-carrier-protein]:NADP+ oxidoreductase (EC 1.1.1.100, 2.3.1.85, 2.3.1.86), encoded by Sbal117_0157 or Sbal117_0431 or Sbal117_1611 or Sbal117_1832 or Sbal117_3099. KEGG R04964.
- H2O + trans-Dodec-2-enoyl-[acp] ⇌ (R)-3-Hydroxydodecanoyl-[acp] in the intracellular. (3R)-3-Hydroxybutanoyl-[acyl-carrier-protein] hydro-lyase (EC 2.3.1.85, 2.3.1.86, 4.2.1.58, 4.2.1.59, 4.2.1.60, 4.2.1.61), encoded by Sbal117_1570 or Sbal117_2702. KEGG R04965.
- H(+) + 3-Oxodecanoyl-[acp] + NADPH ⇌ (3R)-3-Hydroxydecanoyl-[acyl-carrier protein] + NADP(+) in the intracellular. (3R)-3-Hydroxydecanoyl-[acyl-carrier-protein]:NADP+ oxidoreductase (EC 1.1.1.100, 2.3.1.85, 2.3.1.86), encoded by Sbal117_0157 or Sbal117_0431 or Sbal117_1611 or Sbal117_1832 or Sbal117_3099. KEGG R04534.
- H2O + trans-Dec-2-enoyl-[acp] ⇌ (3R)-3-Hydroxydecanoyl-[acyl-carrier protein] in the intracellular. (3R)-3-Hydroxybutanoyl-[acyl-carrier-protein] hydro-lyase (EC 2.3.1.85, 2.3.1.86, 4.2.1.58, 4.2.1.59, 4.2.1.60, 4.2.1.61), encoded by Sbal117_1570 or Sbal117_2702. KEGG R04535.
- H(+) + 3-Oxooctanoyl-[acp] + NADPH ⇌ (3R)-3-Hydroxyoctanoyl-[acyl-carrier protein] + NADP(+) in the intracellular. (3R)-3-Hydroxyoctanoyl-[acyl-carrier-protein]:NADP+ oxidoreductase (EC 1.1.1.100, 2.3.1.85, 2.3.1.86), encoded by Sbal117_0157 or Sbal117_0431 or Sbal117_1611 or Sbal117_1832 or Sbal117_3099. KEGG R04536.
- H2O + trans-Oct-2-enoyl-[acp] ⇌ (3R)-3-Hydroxyoctanoyl-[acyl-carrier protein] in the intracellular. (3R)-3-Hydroxybutanoyl-[acyl-carrier-protein] hydro-lyase (EC 2.3.1.85, 2.3.1.86, 4.2.1.58, 4.2.1.59, 4.2.1.61), encoded by Sbal117_1570 or Sbal117_2702. KEGG R04537.
- H(+) + 3-Oxohexanoyl-[acp] + NADPH ⇌ (R)-3-Hydroxyhexanoyl-[acp] + NADP(+) in the intracellular. (3R)-3-Hydroxyhexanoyl-[acyl-carrier-protein]:NADP+ oxidoreductase (EC 1.1.1.100, 2.3.1.85, 2.3.1.86), encoded by Sbal117_0157 or Sbal117_0431 or Sbal117_1611 or Sbal117_1832 or Sbal117_3099. KEGG R04953.
- H2O + trans-Hex-2-enoyl-[acp] ⇌ (R)-3-Hydroxyhexanoyl-[acp] in the intracellular. (3R)-3-Hydroxybutanoyl-[acyl-carrier-protein] hydro-lyase (EC 2.3.1.85, 2.3.1.86, 4.2.1.58, 4.2.1.59), encoded by Sbal117_1570 or Sbal117_2702. KEGG R04954.
- H(+) + acetoacetyl-[acyl-carrier protein] + NADPH ⇌ NADP(+) + (3R)-3-Hydroxybutanoyl-[acyl-carrier protein] in the intracellular. (3R)-3-Hydroxybutanoyl-[acyl-carrier protein]:NADP+ oxidoreductase (EC 1.1.1.100, 2.3.1.85, 2.3.1.86), encoded by Sbal117_0157 or Sbal117_0431 or Sbal117_1611 or Sbal117_1832 or Sbal117_3099. KEGG R04533.
- H2O + But-2-enoyl-[acyl-carrier protein] ⇌ (3R)-3-Hydroxybutanoyl-[acyl-carrier protein] in the intracellular. (3R)-3-Hydroxybutanoyl-[acyl-carrier-protein] hydro-lyase (EC 4.2.1.58, 4.2.1.59), encoded by Sbal117_1570 or Sbal117_2702. KEGG R04428.
- CoA + acetyl-[acyl-carrier protein] ⇌ acetyl-CoA(4-) + holo-[acyl-carrier protein] in the intracellular. acetyl-CoA:[acyl-carrier-protein] S-acetyltransferase (EC 2.3.1.179, 2.3.1.180, 2.3.1.38, 2.3.1.41, 2.3.1.85, 2.3.1.86), encoded by Sbal117_1657 or Sbal117_1830 or Sbal117_2771. KEGG R01624.
- CO(2) + 3-Oxostearoyl-[acp] + holo-[acyl-carrier protein] ⇌ carboxyacetyl-[acyl-carrier protein] + palmitoyl-[acyl-carrier protein] in the intracellular. R07762 (EC 2.3.1.179, 2.3.1.199, 2.3.1.41), encoded by Sbal117_0430 or Sbal117_1834 or Sbal117_0433 or Sbal117_2882. KEGG R07762.
- acetyl-[acyl-carrier protein] + carboxyacetyl-[acyl-carrier protein] ⇌ acetoacetyl-[acyl-carrier protein] + CO(2) + holo-[acyl-carrier protein] in the intracellular. Acyl-[acyl-carrier-protein]:malonyl-[acyl-carrier-protein] C-acyltransferase (decarboxylating) (EC 2.3.1.179, 2.3.1.180, 2.3.1.41, 2.3.1.85, 2.3.1.86), encoded by Sbal117_1657 or Sbal117_1830 or Sbal117_2771 or Sbal117_0433 or Sbal117_2882 or Sbal117_0430 or Sbal117_1834. KEGG R04355.
- CO(2) + 3-oxopalmitoyl-[acyl-carrier protein] + holo-[acyl-carrier protein] ⇌ carboxyacetyl-[acyl-carrier protein] + myristoyl-[acyl-carrier protein] in the intracellular. Tetradecanoyl-[acyl-carrier protein]:malonyl-[acyl-carrier-protein] C-acyltransferase (decarboxylating) (EC 2.3.1.179, 2.3.1.180, 2.3.1.41, 2.3.1.85, 2.3.1.86), encoded by Sbal117_0430 or Sbal117_1834 or Sbal117_0433 or Sbal117_2882. KEGG R04968.
- CO(2) + 3-Oxotetradecanoyl-[acp] + holo-[acyl-carrier protein] ⇌ carboxyacetyl-[acyl-carrier protein] + a dodecanoyl-[acp] in the intracellular. dodecanoyl-[acyl-carrier-protein]:malonyl-[acyl-carrier-protein] C-acyltransferase (decarboxylating) (EC 2.3.1.179, 2.3.1.180, 2.3.1.41, 2.3.1.85, 2.3.1.86), encoded by Sbal117_0430 or Sbal117_1834 or Sbal117_0433 or Sbal117_2882. KEGG R04726.
- CO(2) + 3-Oxododecanoyl-[acp] + holo-[acyl-carrier protein] ⇌ decanoyl-[acyl-carrier protein] + carboxyacetyl-[acyl-carrier protein] in the intracellular. Decanoyl-[acyl-carrier protein]:malonyl-[acyl-carrier-protein] C-acyltransferase (decarboxylating) (EC 2.3.1.179, 2.3.1.180, 2.3.1.41, 2.3.1.85, 2.3.1.86), encoded by Sbal117_0430 or Sbal117_1834 or Sbal117_0433 or Sbal117_2882. KEGG R04963.
- CO(2) + 3-Oxodecanoyl-[acp] + holo-[acyl-carrier protein] ⇌ carboxyacetyl-[acyl-carrier protein] + octanoyl-[acyl-carrier protein] in the intracellular. Octanoyl-[acyl-carrier protein]:malonyl-[acyl-carrier-protein] C-acyltransferase (decarboxylating) (EC 2.3.1.179, 2.3.1.180, 2.3.1.41, 2.3.1.85, 2.3.1.86), encoded by Sbal117_0430 or Sbal117_1834 or Sbal117_0433 or Sbal117_2882. KEGG R04960.
- CO(2) + 3-Oxooctanoyl-[acp] + holo-[acyl-carrier protein] ⇌ carboxyacetyl-[acyl-carrier protein] + Hexanoyl-[acp] in the intracellular. hexanoyl-[acyl-carrier protein]:malonyl-[acyl-carrier-protein] C-acyltransferase (decarboxylating) (EC 2.3.1.179, 2.3.1.180, 2.3.1.41, 2.3.1.85, 2.3.1.86), encoded by Sbal117_0430 or Sbal117_1834 or Sbal117_0433 or Sbal117_2882. KEGG R04957.
- CO(2) + 3-Oxohexanoyl-[acp] + holo-[acyl-carrier protein] ⇌ carboxyacetyl-[acyl-carrier protein] + Butyryl-[acp] in the intracellular. butyryl-[acyl-carrier protein]:malonyl-[acyl-carrier-protein] C-acyltransferase (decarboxylating) (EC 2.3.1.179, 2.3.1.180, 2.3.1.41, 2.3.1.85, 2.3.1.86), encoded by Sbal117_0430 or Sbal117_1834 or Sbal117_0433 or Sbal117_2882. KEGG R04952.
- CoA + carboxyacetyl-[acyl-carrier protein] ⇌ malonyl-CoA(5-) + holo-[acyl-carrier protein] in the intracellular. Malonyl-CoA:[acyl-carrier-protein] S-malonyltransferase (EC 2.3.1.0, 2.3.1.39, 2.3.1.85, 2.3.1.86), encoded by Sbal117_1831. KEGG R01626.
- H(+) + malonyl-CoA(5-) + ADP + phosphate ⇌ acetyl-CoA(4-) + ATP + bicarbonate in the intracellular. Acetyl-CoA:carbon-dioxide ligase (ADP-forming) (EC 6.4.1.2), encoded by Sbal117_0572. KEGG R00742.
- diphosphate(3-) + AMP + palmitoyl-CoA ⇌ palmitate + CoA + ATP in the intracellular. Palmitate:CoA ligase (AMP-forming) (EC 6.2.1.12, 6.2.1.3), encoded by Sbal117_1055 or Sbal117_1982 or Sbal117_4443. KEGG R01280.
- Oleoyl-[acyl-carrier protein] + 2 H2O + an oxidized electron acceptor ⇌ Octadecanoyl-[acyl-carrier protein] + AH2 + dioxygen in the intracellular. Acyl-[acyl-carrier-protein],hydrogen-donor:oxygen oxidoreductase (EC 1.14.19.2), encoded by Sbal117_4349. KEGG R03370.

Genes: Sbal117_1570, Sbal117_0430, Sbal117_1834, Sbal117_0433, Sbal117_2882, Sbal117_0157, Sbal117_0431, Sbal117_1611, Sbal117_1832, Sbal117_3099, Sbal117_1657, Sbal117_1830, Sbal117_2771, Sbal117_2702, Sbal117_1831, Sbal117_1055, Sbal117_1982, Sbal117_4443, Sbal117_0572, Sbal117_4349